Generated from BioCyc Pathway/Genome Database (SystemsBioinformatics/pub-data): L-rhamnose degradation I
Organism: Lactiplantibacillus plantarum WCFS1
5 reactions and 4 genes.
The model file names no subsystems; reactions are grouped by the subsystem or pathway that their identifiers have in BiGG, VMH, KEGG or MetaCyc, so a group may be only a fragment of its pathway.

reaction | equation | compartment | EC | gene rule | PMID
RXN0-5306 | alpha-L-rhamnopyranose -> beta-L-rhamnopyranose | CCO-CYTOSOL | 5.1.3.32 | lp_3594 | -
L-Rhamnose ketol-isomerase | beta-L-rhamnopyranose -> keto-L-rhamnulose | CCO-CYTOSOL | 5.3.1.14 | lp_3593 | -
RXN-15356 | keto-L-rhamnulose -> L-rhamnulofuranose | CCO-CYTOSOL | - | - | -
ATP:L-rhamnulose 1-phosphotransferase | L-rhamnulofuranose + ATP -> L-rhamnulose 1-phosphate + ADP + H+ | CCO-CYTOSOL | 2.7.1.5 | lp_3595 | -
L-Rhamnulose-1-phosphate lactaldehyde-lyase | L-rhamnulose 1-phosphate -> (S)-lactaldehyde + glycerone phosphate | CCO-CYTOSOL | 4.1.2.19 | lp_3592 | -

Genes: lp_3595, lp_3594, lp_3593, lp_3592